One subsystem of SRR9275234.asm1 (Gibbons-Lab/2021_microbiome_course_data), a genome-scale metabolic model of an organism or community that the file does not name: 11 reactions and 7 genes.
The model file names no subsystems; reactions are grouped by the subsystem or pathway that their identifiers have in BiGG, VMH, KEGG or MetaCyc, so a group may be only a fragment of its pathway.

reaction | equation | compartment | EC | gene rule | PMID
DGTP:pyruvate 2-O-phosphotransferase, cytosol | DGDP + H+ + Phosphoenolpyruvate → DGTP + Pyruvate | cytosol | 2.7.1.40 | k141_179_7 | -
ANTDR | ATP + Reduced FMN → DATP + FMN C17H19N4O9P + H2O | cytosol | - | k141_746_21 | -
AP3S | ADP + ATP + 4 H+ → P1,P3-Bis(5-adenosyl) triphosphate + Diphosphate | cytosol | - | k141_405_6 | -
TPHAP | H2O + P1,P3-Bis(5-adenosyl) triphosphate → ADP + AMP + 5 H+ | cytosol | - | - | -
ATAH_1 | Allantoate + H2O ⇌ (-)-Ureidoglycolate + Urea | cytosol | - | - | -
Deoxyguanosine kinase | ATP + Deoxyguanosine → ADP + DGMP + H+ | cytosol | 2.7.1.113, 2.7.1.145, 2.7.1.74 | k141_746_10 | -
GDPDPKE | ATP + GTP + 6 H+ → AMP + PppGpp | cytosol | - | k141_212_1 | -
PPGPPDPE | H2O + PppGpp → GTP + 7 H+ + Diphosphate | cytosol | - | k141_212_1 | -
Nucleoside diphosphate kinase  ATPIDP | ATP + IDP ⇌ ADP + ITP | cytosol | 2.7.4.6 | k141_370_20 or k141_741_14 | -
RNTR2_2 | Reduced FMN + GTP → DGTP + FMN C17H19N4O9P + H2O | cytosol | - | k141_746_21 | -
DATP:pyruvate O2-phosphotransferase Purine metabolism EC:2.7.1.40 | DADP + H+ + Phosphoenolpyruvate → DATP + Pyruvate | cytosol | 2.7.1.40 | k141_179_7 | -

Genes: k141_179_7, k141_746_21, k141_405_6, k141_746_10, k141_212_1, k141_370_20, k141_741_14

Subsystem: Purine metabolism